Gut microbiome atlas model msp_0410: Aminoacyl-tRNA biosynthesis
Organism: Clostridiales bacterium CIM:MAG 131 (metagenomic species pangenome msp_0410)
18 reactions.
The model file names no subsystems; reactions are grouped by the subsystem or pathway that their identifiers have in BiGG, VMH, KEGG or MetaCyc, so a group may be only a fragment of its pathway.

reaction | equation | compartment | EC | gene rule | PMID
rxn06280: L-Tyrosine:tRNA(Tyr) ligase (AMP-forming) | ATP + H+ + L-Tyrosine + tRNA(Tyr) -> PPi + AMP + L-Tyrosyl-tRNA(Tyr) | cytosol | 6.1.1.1 | - | -
rxn06300: L-Alanine:tRNA(Ala) ligase (AMP-forming) | ATP + L-Alanine + H+ + tRNA(Ala) -> PPi + AMP + L-Alanyl-tRNA | cytosol | 6.1.1.7 | - | -
rxn06432: L-Arginine:tRNA(Arg) ligase (AMP-forming) | ATP + L-Arginine + H+ + tRNA(Arg) -> PPi + AMP + L-Arginyl-tRNA | cytosol | 6.1.1.19 | - | -
rxn06434: L-Asparagine:tRNA(Asn) ligase (AMP-forming) | ATP + H+ + L-Asparagine + tRNA(Asn) -> PPi + AMP + Asn-tRNA(Asn) | cytosol | 6.1.1.22 | - | -
rxn06435: L-Cysteine:tRNA(Cys) ligase (AMP-forming) | ATP + H+ + L-Cysteine + tRNA(Cys) -> PPi + AMP + L-Cysteinyl-tRNA(Cys) | cytosol | 6.1.1.16 | - | -
rxn06437: L-Glutamine:tRNA(Gln) ligase (AMP-forming) | ATP + L-Glutamine + H+ + tRNA(Gln) -> PPi + AMP + Gln-tRNA(Gln) | cytosol | 6.1.1.18 | - | -
rxn06438: Glycine:tRNA(Gly) ligase (AMP-forming) | ATP + Glycine + H+ + tRNA(Gly) -> PPi + AMP + Glycyl-tRNA(Gly) | cytosol | 6.1.1.14 | - | -
rxn06439: L-Histidine:tRNA(His) ligase (AMP-forming) | ATP + H+ + L-Histidine + tRNA(His) -> PPi + AMP + L-Histidyl-tRNA(His) | cytosol | 6.1.1.21 | - | -
rxn06440: L-Isoleucine:tRNA(Ile) ligase (AMP-forming) | ATP + H+ + L-Isoleucine + tRNA(Ile) -> PPi + AMP + L-Isoleucyl-tRNA(Ile) | cytosol | 6.1.1.5 | - | -
rxn06441: L-Leucine:tRNA(Leu) ligase (AMP-forming) | ATP + H+ + L-Leucine + tRNA(Leu) -> PPi + AMP + L-Leucyl-tRNA | cytosol | 6.1.1.4 | - | -
rxn06443: L-Methionine:tRNAMet ligase (AMP-forming) | ATP + L-Methionine + H+ + tRNA(Met) -> PPi + AMP + L-Methionyl-tRNA | cytosol | 6.1.1.10 | - | -
rxn06444: L-Phenylalanine:tRNA(Ala) ligase (AMP-forming) | ATP + L-Phenylalanine + H+ + tRNA(Phe) -> PPi + AMP + L-Phenylalanyl-tRNA(Phe) | cytosol | 6.1.1.20 | - | -
rxn06445: L-Proline:tRNA(Pro) ligase (AMP-forming) | ATP + H+ + L-Proline + tRNA(Pro) -> PPi + AMP + L-Prolyl-tRNA(Pro) | cytosol | 6.1.1.15 | - | -
rxn06446: L-Serine:tRNA(Ser) ligase (AMP-forming) | ATP + L-Serine + tRNA(Ser) -> PPi + AMP + L-Seryl-tRNA(Ser) | cytosol | 6.1.1.11 | - | -
rxn06447: L-Threonine:tRNA(Thr) ligase (AMP-forming) | ATP + L-Threonine + tRNA(Thr) -> PPi + AMP + L-Threonyl-tRNA(Thr) | cytosol | 6.1.1.3 | - | -
rxn06448: L-Tryptophan -tRNA(Trp) ligase (AMP-forming) | ATP + L-Tryptophan + H+ + tRNA(Trp) -> PPi + AMP + L-Tryptophanyl-tRNA(Trp) | cytosol | 6.1.1.2 | - | -
rxn06449: L-Valine:tRNAVal ligase (AMP-forming) | ATP + H+ + L-Valine + tRNA(Val) -> PPi + AMP + L-Valyl-tRNA(Val) | cytosol | 6.1.1.9 | - | -
rxn06936: L-Aspartate:tRNA(Asp) ligase (AMP-forming) | ATP + L-Aspartate + H+ + tRNA(Asp) -> PPi + AMP + L-Aspartyl-tRNA(Asp) | cytosol | 6.1.1.12, 6.1.1.23 | - | -